Path2Models BMID000000140854: Cysteine and methionine metabolism
Organism: Geobacter bemidjiensis (strain Bem / ATCC BAA-1014 / DSM 16622)
32 reactions and 52 genes.
The model assigns no subsystems; reactions are grouped by the KEGG pathway of their KEGG reaction, so a group may be only a fragment of its pathway. Arrows are two-way because the pipeline did not curate directions.

reaction | equation | compartment | EC | gene rule | PMID
ATP:L-aspartate 4-phosphotransferase | ATP + L-aspartate(1-) ⇌ 4-phosphonato-L-aspartic acid(2-) + ADP | intracellular | 2.7.2.4 | Gbem_1264 or MetaCyc_GHFR_1297_MONOMER | -
L-Aspartate-4-semialdehyde:NADP+ oxidoreductase (phosphorylating) | H(+) + 4-phosphonato-L-aspartic acid(2-) + NADPH ⇌ L-aspartate 4-semialdehyde + NADP(+) + phosphate | intracellular | 1.2.1.11 | Gbem_0909 or Gbem_0910 or MetaCyc_GHFR_920_MONOMER or MetaCyc_GHFR_921_MONOMER | -
L-Homoserine:NAD+ oxidoreductase | H(+) + NADH(2-) + L-aspartate 4-semialdehyde ⇌ L-homoserine zwitterion + NAD(+) | intracellular | 1.1.1.3 | Gbem_3019 | -
L-homoserine:NADP+ oxidoreductase | H(+) + L-aspartate 4-semialdehyde + NADPH ⇌ L-homoserine zwitterion + NADP(+) | intracellular | 1.1.1.3 | Gbem_3019 or MetaCyc_GHFR_3079_MONOMER | -
Acetyl-CoA:L-homoserine O-acetyltransferase | CoA + O-acetyl-L-homoserine zwitterion ⇌ acetyl-CoA(4-) + L-homoserine zwitterion | intracellular | 2.3.1.31 | Gbem_0349 or MetaCyc_GHFR_351_MONOMER | -
acetyl-CoA:L-serine O-acetyltransferase | CoA + O-acetyl-L-serine zwitterion ⇌ acetyl-CoA(4-) + L-serine | intracellular | 2.3.1.30 | Gbem_1644 or Gbem_1779 or MetaCyc_GHFR_1687_MONOMER or MetaCyc_GHFR_1824_MONOMER | -
L-serine hydro-lyase (adding homocysteine; L-cystathionine-forming) | H2O + L-cystathionine dizwitterion ⇌ homocysteine zwitterion + L-serine | intracellular | 4.2.1.22 | MetaCyc_GHFR_2028_MONOMER or MetaCyc_GHFR_3226_MONOMER | -
5-Methyltetrahydrofolate:L-homocysteine S-methyltransferase | L-methionine zwitterion + (6S)-5,6,7,8-tetrahydrofolate ⇌ homocysteine zwitterion + 5-methyltetrahydrofolate(2-) | intracellular | 2.1.1.13, 2.1.1.14 | Gbem_0277 or Gbem_0613 or MetaCyc_GHFR_280_MONOMER | -
L-cystathionine L-homocysteine-lyase (deaminating; pyruvate-forming) | H2O + L-cystathionine dizwitterion ⇌ homocysteine zwitterion + NH4(+) + pyruvate | intracellular | 4.4.1.8 | Gbem_0056 or Gbem_2218 or Gbem_2219 or MetaCyc_GHFR_2269_MONOMER or MetaCyc_GHFR_2270_MONOMER | -
S-Adenosyl-L-homocysteine hydrolase | S-adenosyl-L-homocysteine + H2O ⇌ homocysteine zwitterion + adenosine | intracellular | 3.3.1.1 | Gbem_1346 or MetaCyc_GHFR_1383_MONOMER | -
S-Adenosyl-L-methionine:L-homocysteine S-methyltransferase | H(+) + S-adenosyl-L-homocysteine + L-methionine zwitterion ⇌ homocysteine zwitterion + S-adenosyl-L-methionine | intracellular | 2.1.1.-, 2.1.1.10 | Gbem_0613 or Gbem_0277 or MetaCyc_GHFR_620_MONOMER | -
ATP:L-methionine S-adenosyltransferase | H2O + ATP + L-methionine zwitterion ⇌ diphosphate(3-) + S-adenosyl-L-methionine + phosphate | intracellular | 2.5.1.6 | Gbem_1341 or Gbem_1725 or Gbem_3284 or MetaCyc_GHFR_1378_MONOMER or MetaCyc_GHFR_1767_MONOMER or MetaCyc_GHFR_3344_MONOMER | -
O-acetyl-L-homoserine:hydrogen sulfide S-(3-amino-3-carboxypropyl)transferase | O-acetyl-L-homoserine zwitterion + hydrogen sulfide ⇌ homocysteine zwitterion + acetate | intracellular | 2.5.1.49, 4.2.99.10, 4.2.99.8 | Gbem_1015 or Gbem_1982 or Gbem_3288 or MetaCyc_GHFR_1038_MONOMER or MetaCyc_GHFR_2027_MONOMER or MetaCyc_GHFR_3348_MONOMER | -
O3-acetyl-L-serine:hydrogen-sulfide 2-amino-2-carboxyethyltransferase | acetate + L-cysteine zwitterion ⇌ O-acetyl-L-serine zwitterion + hydrogen sulfide | intracellular | 2.5.1.47, 2.5.1.49, 2.5.1.65, 4.2.99.8 | Gbem_1983 or Gbem_3163 or MetaCyc_GHFR_2028_MONOMER or MetaCyc_GHFR_3226_MONOMER | -
O3-Acetyl-L-serine acetate-lyase (adding hydrogen sulfide) | H(+) + S-sulfo-L-cysteine + acetate ⇌ trioxidosulfanidosulfate(1-) + O-acetyl-L-serine zwitterion | intracellular | 2.5.1.47, 2.5.1.48 | Gbem_3163 or MetaCyc_GHFR_2028_MONOMER or MetaCyc_GHFR_3226_MONOMER | -
3-Mercaptopyruvate:cyanide sulfurtransferase | pyruvate + trioxidosulfanidosulfate(1-) ⇌ 3-mercaptopyruvate + HSO(3)(-) | intracellular | 2.8.1.2 | Gbem_0089 | -
L-cysteine:2-oxoglutarate aminotransferase | 2-oxoglutarate + L-cysteine zwitterion ⇌ 3-mercaptopyruvate + glutamate(1-) | intracellular | 2.6.1.1 | Gbem_3287 | -
L-Cysteine:2-oxoglutarate aminotransferase | 2-oxoglutarate + L-cysteine zwitterion ⇌ 3-mercaptopyruvate + L-glutamate | intracellular | 2.6.1.1, 2.6.1.3 | Gbem_3287 | -
L-cysteate:2-oxoglutarate aminotransferase | 2-oxoglutarate + L-cysteate(1-) ⇌ 3-sulfonatopyruvate(2-) + L-glutamate | intracellular | 2.6.1.1 | Gbem_3287 or MetaCyc_GHFR_741_MONOMER or MetaCyc_GHFR_3347_MONOMER | -
3-sulfino-L-alanine:2-oxoglutarate aminotransferase | 2-oxoglutarate + 3-sulfino-L-alanine ⇌ 3-sulfinyl-pyruvate + L-glutamate | intracellular | 2.6.1.-, 2.6.1.1 | Gbem_3287 | -
O-acetyl-L-homoserine acetate-lyase (L-homocysteine forming) | H(+) + thioredoxin + trioxidosulfanidosulfate(1-) + O-acetyl-L-homoserine zwitterion ⇌ homocysteine zwitterion + thioredoxin disulfide + acetate + HSO(3)(-) | intracellular | 2.5.1.49 | Gbem_1015 or Gbem_1982 or Gbem_3288 | -
Trimethylaminoacetate:L-homosysteine S-methyltransferase | homocysteine zwitterion + betaine ⇌ N,N-dimethylglycine zwitterion + L-methionine zwitterion | intracellular | 2.1.1.5 | Gbem_0277 or Gbem_0613 | -
5-Methyltetrahydropteroyltri-L-glutamate:L-homocysteine S-methyltransferase | homocysteine zwitterion + 5-methyltetrahydropteroyltri-L-glutamate(4-) ⇌ tetrahydropteroyltri-L-glutamate(4-) + L-methionine zwitterion | intracellular | 2.1.1.14 | Gbem_0277 or Gbem_0613 | -
N-Formyl-L-methionine amidohydrolase | H2O + N-formyl-L-methioninate ⇌ formate + L-methionine zwitterion | intracellular | 3.5.1.31 | MetaCyc_GHFR_642_MONOMER or MetaCyc_GHFR_4034_MONOMER | -
L-Cysteine hydrogen-sulfide-lyase (deaminating; pyruvate-forming) | H2O + L-cysteine zwitterion ⇌ H(+) + NH4(+) + pyruvate + hydrogen sulfide | intracellular | 4.1.99.1, 4.4.1.1, 4.4.1.8 | Gbem_0056 or Gbem_2218 or Gbem_2219 | -
L-Cystine L-Cysteine-lyase (deaminating) | H2O + L-cystine zwitterion ⇌ NH4(+) + pyruvate + 3-disulfanyl-L-alanine zwitterion | intracellular | 4.4.1.1, 4.4.1.8 | Gbem_0056 or Gbem_2218 or Gbem_2219 | -
L-cystathionine cysteine-lyase (deaminating; 2-oxobutanoate-forming) | H2O + L-cystathionine dizwitterion ⇌ NH4(+) + 2-oxobutanoate + L-cysteine zwitterion | intracellular | 4.4.1.1 | MetaCyc_GHFR_2028_MONOMER | -
O-Succinyl-L-homoserine succinate-lyase (adding cysteine) | H(+) + succinate(2-) + L-cystathionine dizwitterion ⇌ L-cysteine zwitterion + O-succinyl-L-homoserinate(1-) | intracellular | 2.5.1.48, 4.2.99.9 | MetaCyc_GHFR_2270_MONOMER | -
5-Methylthio-5-deoxy-D-ribose-1-phosphate ketol-isomerase | S-methyl-5-thio-alpha-D-ribose 1-phosphate(2-) ⇌ S-methyl-5-thio-D-ribulose 1-phosphate(2-) | intracellular | 5.3.1.23 | Gbem_3646 or MetaCyc_GHFR_3714_MONOMER | -
S-methyl-5'-thioadenosine:phosphate S-methyl-5-thio-alpha-D-ribosyl-transferase | adenine + S-methyl-5-thio-alpha-D-ribose 1-phosphate(2-) ⇌ 5'-S-methyl-5'-thioadenosine + phosphate | intracellular | 2.4.2.28 | Gbem_1656 or MetaCyc_GHFR_1700_MONOMER | -
Methylthioadenosine methylthioribohydrolase | adenine + 5-S-methyl-5-thio-alpha-D-ribofuranose ⇌ 5'-S-methyl-5'-thioadenosine + H2O | intracellular | 3.2.2.16, 3.2.2.9 | Gbem_0877 | -
S-Adenosyl-L-homocysteine homocysteinylribohydrolase | adenine + S-(5-deoxy-D-ribos-5-yl)-L-homocysteine zwitterion ⇌ S-adenosyl-L-homocysteine + H2O | intracellular | 3.2.2.9 | Gbem_0877 | -